645464.3 (emmamglass/Bacterial_Pathogens_GENRE_Database): Alanine, aspartate and glutamate metabolism
Organism: Campylobacter jejuni subsp. jejuni M1
14 reactions and 17 genes.
The model file names no subsystems; reactions are grouped by the subsystem or pathway that their identifiers have in BiGG, VMH, KEGG or MetaCyc, so a group may be only a fragment of its pathway.
Identifiers like cju:C8J_1406 are KEGG genes, often of other species, which seem to stand in for this genome's matching genes.

1. (S)-1-Pyrroline-5-Carboxylate:Nadp+ Oxidoreductase (rxn33563_c), EC 1.5.1.12
   1-Pyrroline-5-carboxylate + 2 H2O + NADP <=> NADPH + L-Glutamate + H+  (cytosol)
   Genes: cju:C8J_1406

2. 2-oxoglutarate-glutamate aminotransferase (rxn30355_c), EC 2.6.1.1
   2-Oxoglutarate + L-Aspartate <=> Oxaloacetate + L-Glutamate  (cytosol)
   Genes: cju:C8J_0713

3. Glucosamine--Fructose-6-Phosphate Aminotransferase (Isomerizing) (rxn32371_c), EC 2.6.1.16
   L-Glutamine + D-fructose-6-phosphate <=> D-Glucosamine phosphate + L-Glutamate  (cytosol)
   Genes: plz:S4054249_18540 or cju:C8J_1283

4. 1-Pyrroline-5-Carboxylate Dehydrogenase (rxn32901_c), EC 1.5.1.12
   2 H2O + NAD + 1-Pyrroline-5-carboxylate <=> NADH + L-Glutamate + H+  (cytosol)
   Genes: cju:C8J_1406

5. GOGAT (rxn27889_c), EC 1.4.1.13
   NADP + 2 L-Glutamate <=> NADPH + 2-Oxoglutarate + L-Glutamine + H+  (cytosol)
   Genes: cju:C8J_0008 or cjm:CJM1_0007 or bbay:A4V04_07485

6. Glutamate Dehydrogenase 2 (rxn27887_c), EC 1.4.1.3, 1.4.1.4
   H2O + NADP + L-Glutamate <=> NADPH + NH3 + 2-Oxoglutarate + H+  (cytosol)
   Genes: cju:C8J_0008 or cjm:CJM1_0007 or bbay:A4V04_07485

7. GLUN (rxn30680_c), EC 3.5.1.2, 3.5.1.38, 6.3.5.4
   H2O + L-Glutamine => NH3 + L-Glutamate  (cytosol)
   Genes: cju:C8J_1399 or haxi:HAALTHF_04080n or cjm:CJM1_0262

8. Glutamate-Ammonia Ligase (rxn19836_c), EC 6.3.1.2
   ATP + NH3 + L-Glutamate => ADP + Phosphate + L-Glutamine + H+  (cytosol)
   Genes: cjj:CJJ81176_0722

9. L-aspartate:L-glutamine amido-ligase (AMP-forming) (rxn00416_c), EC 6.3.5.4
   H2O + ATP + L-Aspartate + L-Glutamine => PPi + AMP + L-Glutamate + 2 H+ + L-Asparagine  (cytosol)

10. ASNN (rxn30618_c), EC 3.5.1.1, 3.5.1.38
   L-Asparagine + H2O => NH3 + L-Aspartate  (cytosol)
   Genes: cjv:MTVDSCj20_0028

11. ARGSS (rxn27717_c), EC 6.3.4.5
   L-Aspartate + Citrulline + ATP => L-Argininosuccinate + PPi + AMP + 2 H+  (cytosol)
   Genes: cju:C8J_0621

12. 2-(Nomega-L-arginino)succinate arginine-lyase (fumarate-forming) (rxn27716_c), EC 4.3.2.1
   L-Argininosuccinate <=> L-Arginine + Fumarate  (cytosol)
   Genes: cju:C8J_0868

13. L-Aspartate ammonia-lyase (rxn00347_c), EC 3.5.1.38, 4.3.1.1
   L-Aspartate <=> NH3 + Fumarate  (cytosol)
   Genes: caby:Cabys_2095 or cjj:CJJ81176_0122

14. Aspartate Racemase (rxn00348_c), EC 5.1.1.13
   L-Aspartate <=> D-Aspartate  (cytosol)
   Genes: cju:C8J_0077

Genes: cju:C8J_0621, cju:C8J_0868, cju:C8J_0713, cju:C8J_0077, caby:Cabys_2095, cjj:CJJ81176_0122, plz:S4054249_18540, cju:C8J_1283, cju:C8J_1406, cjv:MTVDSCj20_0028, cju:C8J_0008, cjm:CJM1_0007, bbay:A4V04_07485, cjj:CJJ81176_0722, cju:C8J_1399, haxi:HAALTHF_04080n, cjm:CJM1_0262